Transport, extracellular in Blautia nov ERR2221143 (part 2 of 2)
Subsystem of AGORA2 Blautia nov ERR2221143, a genome-scale metabolic model of Blautia nov ERR2221143, version 2.01. It holds 128 reactions and 140 genes.

- ATP [cytosol] + Glycyl-L-tyrosine [extracellular space] + H2O [cytosol] => ADP [cytosol] + Glycyl-L-tyrosine [cytosol] + H+ [cytosol] + phosphate [cytosol]. Glycyl-L-tyrosine transport via ABC system, encoded by (ERR2221143.contigs.RAST.CDS.907 or ERR2221143.contigs.RAST.CDS.1034 or ERR2221143.contigs.RAST.CDS.2334 or ERR2221143.contigs.RAST.CDS.832) or ERR2221143.contigs.RAST.CDS.2336 or (ERR2221143.contigs.RAST.CDS.2335 or ERR2221143.contigs.RAST.CDS.833 or ERR2221143.contigs.RAST.CDS.906 or ERR2221143.contigs.RAST.CDS.1035) or (ERR2221143.contigs.RAST.CDS.1033 or ERR2221143.contigs.RAST.CDS.903) or (ERR2221143.contigs.RAST.CDS.1036 or ERR2221143.contigs.RAST.CDS.2333).
- H2O [extracellular space] <=> H2O [cytosol]. H2O Transport via Diffusion, no gene assigned.
- Hydrogen [cytosol] <=> Hydrogen [extracellular space]. hydrogen transport, no gene assigned.
- ATP [cytosol] + H2O [cytosol] + Protoheme [extracellular space] => ADP [cytosol] + H+ [cytosol] + Protoheme [cytosol] + phosphate [cytosol]. Heme transport via ABC system (EC 3.6.3.41), no gene assigned.
- ATP [cytosol] + H2O [cytosol] + hexanesulfonate [extracellular space] => ADP [cytosol] + H+ [cytosol] + hexanesulfonate [cytosol] + phosphate [cytosol]. hexanesulfonate transport via ABC system, encoded by unknown gene and ERR2221143.contigs.RAST.CDS.2515 and ERR2221143.contigs.RAST.CDS.2516.
- ATP [cytosol] + H2O [cytosol] + Hg2+ [cytosol] => ADP [cytosol] + H+ [cytosol] + Hg2+ [extracellular space] + phosphate [cytosol]. Mercury (Hg+2) ABC transporter, encoded by ERR2221143.contigs.RAST.CDS.419 or ERR2221143.contigs.RAST.CDS.1937 or ERR2221143.contigs.RAST.CDS.2894.
- ATP [cytosol] + H2O [cytosol] + L-histidine [extracellular space] => ADP [cytosol] + H+ [cytosol] + L-histidine [cytosol] + phosphate [cytosol]. L-histidine transport via ABC system (EC 3.6.3.21), encoded by ERR2221143.contigs.RAST.CDS.2417.
- Hypoxanthine [extracellular space] <=> Hypoxanthine [cytosol]. Hypoxanthine Transport, encoded by ERR2221143.contigs.RAST.CDS.2246 or ERR2221143.contigs.RAST.CDS.1491 or ERR2221143.contigs.RAST.CDS.2245.
- ATP [cytosol] + H2O [cytosol] + L-isoleucine [extracellular space] => ADP [cytosol] + H+ [cytosol] + L-isoleucine [cytosol] + phosphate [cytosol]. L-isoleucine transport via ABC system, encoded by ERR2221143.contigs.RAST.CDS.1587 or ERR2221143.contigs.RAST.CDS.1583 or ERR2221143.contigs.RAST.CDS.1585 or ERR2221143.contigs.RAST.CDS.1586 or ERR2221143.contigs.RAST.CDS.1584.
- H+ [extracellular space] + L-isoleucine [extracellular space] <=> H+ [cytosol] + L-isoleucine [cytosol]. L-isoleucine reversible transport via proton symport, encoded by ERR2221143.contigs.RAST.CDS.1424 or ERR2221143.contigs.RAST.CDS.1843.
- ATP [cytosol] + H2O [cytosol] + Isethionic acid [extracellular space] => ADP [cytosol] + H+ [cytosol] + Isethionic acid [cytosol] + phosphate [cytosol]. isethionate transport via ABC system, encoded by unknown gene and ERR2221143.contigs.RAST.CDS.2515 and ERR2221143.contigs.RAST.CDS.2516.
- ATP [cytosol] + H2O [cytosol] + Lactose [extracellular space] => ADP [cytosol] + H+ [cytosol] + Lactose [cytosol] + phosphate [cytosol]. lactose transport via ABC system (import), encoded by ERR2221143.contigs.RAST.CDS.264 and ERR2221143.contigs.RAST.CDS.263 and unknown gene.
- L-cysteate(1-) [extracellular space] + ATP [cytosol] + H2O [cytosol] => L-cysteate(1-) [cytosol] + ADP [cytosol] + H+ [cytosol] + phosphate [cytosol]. L-cysteate transport via ABC system, encoded by ERR2221143.contigs.RAST.CDS.2516 and ERR2221143.contigs.RAST.CDS.2515 and unknown gene.
- ATP [cytosol] + H2O [cytosol] + L-leucine [extracellular space] => ADP [cytosol] + H+ [cytosol] + L-leucine [cytosol] + phosphate [cytosol]. L-leucine transport via ABC system, encoded by ERR2221143.contigs.RAST.CDS.1587 or ERR2221143.contigs.RAST.CDS.1583 or ERR2221143.contigs.RAST.CDS.1585 or ERR2221143.contigs.RAST.CDS.1586 or ERR2221143.contigs.RAST.CDS.1584.
- H+ [extracellular space] + L-leucine [extracellular space] <=> H+ [cytosol] + L-leucine [cytosol]. L-leucine reversible transport via proton symport, encoded by ERR2221143.contigs.RAST.CDS.1424 or ERR2221143.contigs.RAST.CDS.1843.
- H+ [extracellular space] + L-lactate [extracellular space] <=> H+ [cytosol] + L-lactate [cytosol]. L-Lactate Reversible Transport via Proton Symport, no gene assigned.
- ATP [cytosol] + H2O [cytosol] + Maltohexaose [extracellular space] => ADP [cytosol] + H+ [cytosol] + Maltohexaose [cytosol] + phosphate [cytosol]. maltohexaose transport via ABC system, encoded by (ERR2221143.contigs.RAST.CDS.2783 or ERR2221143.contigs.RAST.CDS.2785 or ERR2221143.contigs.RAST.CDS.2784) or (ERR2221143.contigs.RAST.CDS.2782 or ERR2221143.contigs.RAST.CDS.2446) or ERR2221143.contigs.RAST.CDS.2786.
- ATP [cytosol] + H2O [cytosol] + maltotriose [extracellular space] => ADP [cytosol] + H+ [cytosol] + maltotriose [cytosol] + phosphate [cytosol]. Maltotriose transport via ABC system (EC 3.6.3), encoded by (ERR2221143.contigs.RAST.CDS.2782 or ERR2221143.contigs.RAST.CDS.2446) and (ERR2221143.contigs.RAST.CDS.2784 or ERR2221143.contigs.RAST.CDS.2785 or ERR2221143.contigs.RAST.CDS.2783) and unknown gene and ERR2221143.contigs.RAST.CDS.2786.
- ATP [cytosol] + H2O [cytosol] + Maltose [extracellular space] => ADP [cytosol] + H+ [cytosol] + Maltose [cytosol] + phosphate [cytosol]. maltose transport via ABC system (EC 3.6.3.19), encoded by ((ERR2221143.contigs.RAST.CDS.1108 or ERR2221143.contigs.RAST.CDS.50 or ERR2221143.contigs.RAST.CDS.1450 or ERR2221143.contigs.RAST.CDS.2713) and (ERR2221143.contigs.RAST.CDS.990 or ERR2221143.contigs.RAST.CDS.1449 or ERR2221143.contigs.RAST.CDS.49 or ERR2221143.contigs.RAST.CDS.1107) and (ERR2221143.contigs.RAST.CDS.1448 or ERR2221143.contigs.RAST.CDS.48 or ERR2221143.contigs.RAST.CDS.1106 or ERR2221143.contigs.RAST.CDS.991)) or (ERR2221143.contigs.RAST.CDS.1871 or ERR2221143.contigs.RAST.CDS.2774) or (ERR2221143.contigs.RAST.CDS.264 and ERR2221143.contigs.RAST.CDS.263 and unknown gene) or ((ERR2221143.contigs.RAST.CDS.2782 or ERR2221143.contigs.RAST.CDS.2446) and (ERR2221143.contigs.RAST.CDS.2783 or ERR2221143.contigs.RAST.CDS.2785 or ERR2221143.contigs.RAST.CDS.2784) and ERR2221143.contigs.RAST.CDS.2786).
- Maltose [extracellular space] + Phosphoenolpyruvate [cytosol] => Maltose 6-phosphate [cytosol] + Pyruvate [cytosol]. maltose transport via PEP:Pyr PTS, encoded by unknown gene and (ERR2221143.contigs.RAST.CDS.2969 or ERR2221143.contigs.RAST.CDS.1854 or ERR2221143.contigs.RAST.CDS.2839) and unknown genes.
- D-Mannose [extracellular space] + Phosphoenolpyruvate [cytosol] => D-Mannose 6-phosphate [cytosol] + Pyruvate [cytosol]. D-mannose transport via PEP:Pyr PTS, encoded by unknown gene and (ERR2221143.contigs.RAST.CDS.2839 or ERR2221143.contigs.RAST.CDS.1854 or ERR2221143.contigs.RAST.CDS.2969) and unknown genes.
- H+ [extracellular space] + Melibiose [extracellular space] <=> H+ [cytosol] + Melibiose [cytosol]. Melibiose transport in via symport, reversible, encoded by ERR2221143.contigs.RAST.CDS.42 or ERR2221143.contigs.RAST.CDS.43 or ERR2221143.contigs.RAST.CDS.44.
- ATP [cytosol] + H2O [cytosol] + L-methionyl-L-alanine [extracellular space] => ADP [cytosol] + H+ [cytosol] + L-methionyl-L-alanine [cytosol] + phosphate [cytosol]. L-methionyl-L-alanine transport via ABC system, encoded by (ERR2221143.contigs.RAST.CDS.2334 or ERR2221143.contigs.RAST.CDS.832 or ERR2221143.contigs.RAST.CDS.1034 or ERR2221143.contigs.RAST.CDS.907) or ERR2221143.contigs.RAST.CDS.2336 or (ERR2221143.contigs.RAST.CDS.833 or ERR2221143.contigs.RAST.CDS.2335 or ERR2221143.contigs.RAST.CDS.1035 or ERR2221143.contigs.RAST.CDS.906) or (ERR2221143.contigs.RAST.CDS.903 or ERR2221143.contigs.RAST.CDS.1033) or (ERR2221143.contigs.RAST.CDS.1036 or ERR2221143.contigs.RAST.CDS.2333).
- H+ [extracellular space] + L-methionine [extracellular space] <=> H+ [cytosol] + L-methionine [cytosol]. L-methionine reversible transport via proton symport, no gene assigned.
- Menaquinone 7 [extracellular space] => Menaquinone 7 [cytosol]. Menaquinone secretion (menaquinone 7), no gene assigned.
- D-Mannitol [extracellular space] + Phosphoenolpyruvate [cytosol] => D-Mannitol 1-phosphate [cytosol] + Pyruvate [cytosol]. mannitol transport via PEP:Pyr PTS, encoded by unknown genes and (ERR2221143.contigs.RAST.CDS.2839 or ERR2221143.contigs.RAST.CDS.2969 or ERR2221143.contigs.RAST.CDS.1854) and unknown genes.
- H+ [extracellular space] + Mn2+ [extracellular space] => H+ [cytosol] + Mn2+ [cytosol]. manganese transport in via proton symport, no gene assigned.
- ATP [cytosol] + H2O [cytosol] + Molybdate [extracellular space] => ADP [cytosol] + H+ [cytosol] + Molybdate [cytosol] + phosphate [cytosol]. molybdate transport via ABC system (EC 3.6.3.29), encoded by ERR2221143.contigs.RAST.CDS.2797.
- ATP [cytosol] + H2O [cytosol] + 3-(n-Morpholino)Propanesulfonic Acid [extracellular space] => ADP [cytosol] + H+ [cytosol] + 3-(n-Morpholino)Propanesulfonic Acid [cytosol] + phosphate [cytosol]. MOPS transport via ABC system, encoded by ERR2221143.contigs.RAST.CDS.2516 and ERR2221143.contigs.RAST.CDS.2515 and unknown gene.
- ATP [cytosol] + H2O [cytosol] + methanesulfonate [extracellular space] => ADP [cytosol] + H+ [cytosol] + methanesulfonate [cytosol] + phosphate [cytosol]. methanesulfonate transport via ABC system (periplasm), encoded by ERR2221143.contigs.RAST.CDS.2516 and ERR2221143.contigs.RAST.CDS.2515 and unknown gene.
- H+ [extracellular space] + Sodium [cytosol] <=> H+ [cytosol] + Sodium [extracellular space]. Sodium Proton Antiporter (H:Na Is 1:1), encoded by ERR2221143.contigs.RAST.CDS.2403 or ((ERR2221143.contigs.RAST.CDS.2052 or ERR2221143.contigs.RAST.CDS.1057) and ERR2221143.contigs.RAST.CDS.2403).
- Ammonium [extracellular space] <=> Ammonium [cytosol]. Transport of Ammonium ion (EC 3.2.1.18), no gene assigned.
- H+ [extracellular space] + Nitrite [extracellular space] <=> H+ [cytosol] + Nitrite [cytosol]. nitrite transport in via proton symport, reversible, encoded by ERR2221143.contigs.RAST.CDS.1906.
- O2 [extracellular space] => O2 [cytosol]. O2 transport in via diffusion, no gene assigned.
- H+ [extracellular space] + octadecanoate (n-C18:0) [extracellular space] => H+ [cytosol] + octadecanoate (n-C18:0) [cytosol]. Octadecanoate transport via proton symport, no gene assigned.
- ATP [cytosol] + H2O [cytosol] + Lead [cytosol] => ADP [cytosol] + H+ [cytosol] + Lead [extracellular space] + phosphate [cytosol]. Lead (Pb+2) ABC transporter, encoded by ERR2221143.contigs.RAST.CDS.2894 or ERR2221143.contigs.RAST.CDS.1937 or ERR2221143.contigs.RAST.CDS.419.
- H+ [extracellular space] + L-phenylalanine [extracellular space] <=> H+ [cytosol] + L-phenylalanine [cytosol]. L-phenylalanine reversible transport via proton symport, no gene assigned.
- ATP [cytosol] + H2O [cytosol] + phosphate [extracellular space] => ADP [cytosol] + H+ [cytosol] + 2 phosphate [cytosol]. phosphate transport via ABC system (EC 3.6.3.27), encoded by ERR2221143.contigs.RAST.CDS.363 and ERR2221143.contigs.RAST.CDS.362 and ERR2221143.contigs.RAST.CDS.365 and ERR2221143.contigs.RAST.CDS.364.
- 3 Sodium [extracellular space] + phosphate [extracellular space] => 3 Sodium [cytosol] + phosphate [cytosol]. PIt7ir, encoded by ERR2221143.contigs.RAST.CDS.524 or ERR2221143.contigs.RAST.CDS.2637.
- Sodium [extracellular space] + (R)-Pantothenate [extracellular space] => Sodium [cytosol] + (R)-Pantothenate [cytosol]. Pantothenate sodium symporter, no gene assigned.
- ATP [cytosol] + H2O [cytosol] + Putrescine [extracellular space] => ADP [cytosol] + H+ [cytosol] + phosphate [cytosol] + Putrescine [cytosol]. Putrescine-ABC transport (EC 3.6.3.31), encoded by ERR2221143.contigs.RAST.CDS.1852 and unknown genes and (ERR2221143.contigs.RAST.CDS.1860 or ERR2221143.contigs.RAST.CDS.1851) and unknown gene and (ERR2221143.contigs.RAST.CDS.1861 or ERR2221143.contigs.RAST.CDS.1853) and (ERR2221143.contigs.RAST.CDS.1850 or ERR2221143.contigs.RAST.CDS.1859).
- H+ [extracellular space] + Riboflavin [extracellular space] <=> H+ [cytosol] + Riboflavin [cytosol]. riboflavin transport in via proton symport reversible, encoded by ERR2221143.contigs.RAST.CDS.2975.
- Phosphoenolpyruvate [cytosol] + Salicin [extracellular space] => Pyruvate [cytosol] + Salicin 6-phosphate [cytosol]. salicin transport via PEP:Pyr PTS, encoded by (ERR2221143.contigs.RAST.CDS.1854 or ERR2221143.contigs.RAST.CDS.2969 or ERR2221143.contigs.RAST.CDS.2839) and unknown genes.
- Phosphoenolpyruvate [cytosol] + D-glucitol [extracellular space] => Pyruvate [cytosol] + D-Sorbitol 6-phosphate [cytosol]. D sorbitol transport via PEPPyr PTS, encoded by unknown genes and (ERR2221143.contigs.RAST.CDS.2839 or ERR2221143.contigs.RAST.CDS.2969 or ERR2221143.contigs.RAST.CDS.1854).
- H+ [extracellular space] + L-serine [extracellular space] <=> H+ [cytosol] + L-serine [cytosol]. L-serine reversible transport via proton symport, no gene assigned.
- ATP [cytosol] + H2O [cytosol] + Siroheme [extracellular space] => ADP [cytosol] + H+ [cytosol] + phosphate [cytosol] + Siroheme [cytosol]. Siroheme transport via ABC system, no gene assigned.
- H+ [extracellular space] + sulfate [extracellular space] <=> H+ [cytosol] + sulfate [cytosol]. sulfate transport in via proton symport, no gene assigned.
- ATP [cytosol] + H2O [cytosol] + Spermidine [extracellular space] => ADP [cytosol] + H+ [cytosol] + phosphate [cytosol] + Spermidine [cytosol]. spermidine transport via ABC system (EC 3.6.3.31), encoded by unknown gene and (ERR2221143.contigs.RAST.CDS.1851 or ERR2221143.contigs.RAST.CDS.1860) and unknown genes and ERR2221143.contigs.RAST.CDS.1852 and (ERR2221143.contigs.RAST.CDS.1850 or ERR2221143.contigs.RAST.CDS.1859) and (ERR2221143.contigs.RAST.CDS.1853 or ERR2221143.contigs.RAST.CDS.1861).
- H+ [extracellular space] + Succinate [extracellular space] <=> H+ [cytosol] + Succinate [cytosol]. succinate transport via proton symport, no gene assigned.
- Phosphoenolpyruvate [cytosol] + Sucrose [extracellular space] => Pyruvate [cytosol] + Sucrose 6-phosphate [cytosol]. sucrose transport via PEP:Pyr PTS (EC 2.7.1.69), encoded by (ERR2221143.contigs.RAST.CDS.1854 or ERR2221143.contigs.RAST.CDS.2969 or ERR2221143.contigs.RAST.CDS.2839) and ERR2221143.contigs.RAST.CDS.560 and ERR2221143.contigs.RAST.CDS.560 and unknown gene.
- ATP [cytosol] + H2O [cytosol] + sulfoacetate [extracellular space] => ADP [cytosol] + H+ [cytosol] + phosphate [cytosol] + sulfoacetate [cytosol]. sulfoacetate transport via ABC system, encoded by ERR2221143.contigs.RAST.CDS.2516 and ERR2221143.contigs.RAST.CDS.2515 and unknown gene.
- ATP [cytosol] + H2O [cytosol] + Taurine [extracellular space] => ADP [cytosol] + H+ [cytosol] + phosphate [cytosol] + Taurine [cytosol]. taurine transport via ABC system (EC 3.6.3.36), encoded by ERR2221143.contigs.RAST.CDS.2516 and ERR2221143.contigs.RAST.CDS.2515 and unknown gene.
- Phosphoenolpyruvate [cytosol] + Trehalose [extracellular space] => Pyruvate [cytosol] + alpha,alpha-Trehalose 6-phosphate [cytosol]. trehalose transport via PEP:Pyr PTS (EC 2.7.1.69), encoded by unknown gene and ERR2221143.contigs.RAST.CDS.2098 and (ERR2221143.contigs.RAST.CDS.2839 or ERR2221143.contigs.RAST.CDS.2969 or ERR2221143.contigs.RAST.CDS.1854) and ERR2221143.contigs.RAST.CDS.2098.
- H+ [extracellular space] + L-tryptophan [extracellular space] <=> H+ [cytosol] + L-tryptophan [cytosol]. L-tryptophan reversible transport via proton symport, no gene assigned.
- H+ [extracellular space] + L-tyrosine [extracellular space] <=> H+ [cytosol] + L-tyrosine [cytosol]. L-tyrosine reversible transport via proton symport, no gene assigned.
- H+ [extracellular space] + uracil [extracellular space] => H+ [cytosol] + uracil [cytosol]. uracil transport in via proton symport, encoded by ERR2221143.contigs.RAST.CDS.2902.
- Urea [extracellular space] <=> Urea [cytosol]. Urea Transport via Facilitate Diffusion, encoded by ERR2221143.contigs.RAST.CDS.1363.
- ATP [cytosol] + H2O [cytosol] + L-valine [extracellular space] => ADP [cytosol] + H+ [cytosol] + phosphate [cytosol] + L-valine [cytosol]. L-valine transport via ABC system, encoded by ERR2221143.contigs.RAST.CDS.1587 or ERR2221143.contigs.RAST.CDS.1583 or ERR2221143.contigs.RAST.CDS.1585 or ERR2221143.contigs.RAST.CDS.1586 or ERR2221143.contigs.RAST.CDS.1584.
- H+ [extracellular space] + L-valine [extracellular space] <=> H+ [cytosol] + L-valine [cytosol]. L-valine reversible transport via proton symport, encoded by ERR2221143.contigs.RAST.CDS.1424 or ERR2221143.contigs.RAST.CDS.1843.
- H+ [extracellular space] + Xanthine [extracellular space] => H+ [cytosol] + Xanthine [cytosol]. xanthine transport in via proton symport, encoded by ERR2221143.contigs.RAST.CDS.2284 or ERR2221143.contigs.RAST.CDS.611.
- ATP [cytosol] + H2O [cytosol] + aldehydo-D-xylose [extracellular space] => ADP [cytosol] + H+ [cytosol] + phosphate [cytosol] + aldehydo-D-xylose [cytosol]. D-xylose transport via ABC system, encoded by ERR2221143.contigs.RAST.CDS.1988 and unknown genes.
- aldehydo-D-xylose [extracellular space] <=> aldehydo-D-xylose [cytosol]. D-Xylose Reversible Transport, encoded by ERR2221143.contigs.RAST.CDS.2562 or ERR2221143.contigs.RAST.CDS.699.
- L-glutamate [extracellular space] + Sodium [extracellular space] => L-glutamate [cytosol] + Sodium [cytosol]. Major Facilitator (Mfs) Tcdb:2.A.18.6.3, encoded by ERR2221143.contigs.RAST.CDS.1766.
- Chloride [extracellular space] <=> Chloride [cytosol]. Major Facilitator(MFS) TCDB:2.A.1.14.6, encoded by ERR2221143.contigs.RAST.CDS.418.
- ATP [cytosol] + Cu2+ [extracellular space] + H2O [cytosol] => ADP [cytosol] + Cu2+ [cytosol] + H+ [cytosol] + phosphate [cytosol]. Copper transport via ABC system (EC 3.6.3.4), encoded by ERR2221143.contigs.RAST.CDS.1937 or ERR2221143.contigs.RAST.CDS.419 or ERR2221143.contigs.RAST.CDS.2894.
- ATP [cytosol] + Cu2+ [cytosol] + H2O [cytosol] => ADP [cytosol] + Cu2+ [extracellular space] + H+ [cytosol] + phosphate [cytosol]. Copper export via ATPase (EC 3.6.3, 3.6.3.4), encoded by ERR2221143.contigs.RAST.CDS.419 or ERR2221143.contigs.RAST.CDS.1937 or ERR2221143.contigs.RAST.CDS.2894.
- ATP [cytosol] + H2O [cytosol] + potassium [extracellular space] => ADP [cytosol] + H+ [extracellular space] + potassium [cytosol] + phosphate [cytosol]. H+/K+ Gastric/Non-Gastric P-ATPase And ABC ATPase (EC 3.6.3.10, 3.6.3.12), encoded by ERR2221143.contigs.RAST.CDS.3075 or ERR2221143.contigs.RAST.CDS.3076 or ERR2221143.contigs.RAST.CDS.3074.
- potassium [extracellular space] <=> potassium [cytosol]. potassium transport via uniport reversible (facilitated diffusion), no gene assigned.
- H+ [extracellular space] + potassium [cytosol] => H+ [cytosol] + potassium [extracellular space]. potassium proton antiporter irreversible, encoded by ERR2221143.contigs.RAST.CDS.955 or ERR2221143.contigs.RAST.CDS.272 or (ERR2221143.contigs.RAST.CDS.271 or ERR2221143.contigs.RAST.CDS.954).
- H+ [extracellular space] + potassium [extracellular space] + Zinc [cytosol] <=> H+ [cytosol] + potassium [cytosol] + Zinc [extracellular space]. Zinc transport out via antiport, no gene assigned.
- ATP [cytosol] + H2O [cytosol] + magnesium [extracellular space] => ADP [cytosol] + H+ [cytosol] + magnesium [cytosol] + phosphate [cytosol]. magnesium transport via ABC system (EC 3.6.3.2), no gene assigned.
- magnesium [cytosol] <=> magnesium [extracellular space]. magnesium transport in/out via permease (no H+), encoded by ERR2221143.contigs.RAST.CDS.1617.
- ATP [cytosol] + H2O [cytosol] + D-ribose [cytosol] => ADP [cytosol] + H+ [cytosol] + phosphate [cytosol] + D-ribose [extracellular space]. D-ribose transport out via ABC system, encoded by (ERR2221143.contigs.RAST.CDS.2356 or ERR2221143.contigs.RAST.CDS.626 or ERR2221143.contigs.RAST.CDS.1207 or ERR2221143.contigs.RAST.CDS.2348 or ERR2221143.contigs.RAST.CDS.2907 or ERR2221143.contigs.RAST.CDS.585 or ERR2221143.contigs.RAST.CDS.2358 or ERR2221143.contigs.RAST.CDS.1437 or ERR2221143.contigs.RAST.CDS.403 or ERR2221143.contigs.RAST.CDS.1352) and (ERR2221143.contigs.RAST.CDS.3019 or ERR2221143.contigs.RAST.CDS.2349 or ERR2221143.contigs.RAST.CDS.402 or ERR2221143.contigs.RAST.CDS.2243 or ERR2221143.contigs.RAST.CDS.584 or ERR2221143.contigs.RAST.CDS.1436 or ERR2221143.contigs.RAST.CDS.625 or ERR2221143.contigs.RAST.CDS.1351 or ERR2221143.contigs.RAST.CDS.1206) and (ERR2221143.contigs.RAST.CDS.1349 or ERR2221143.contigs.RAST.CDS.624) and ERR2221143.contigs.RAST.CDS.1433.
- ATP [cytosol] + H2O [cytosol] + D-ribose [extracellular space] => ADP [cytosol] + H+ [cytosol] + phosphate [cytosol] + D-ribose [cytosol]. D-ribose transport via ABC system (EC 3.6.3.17), encoded by ERR2221143.contigs.RAST.CDS.1433 and (ERR2221143.contigs.RAST.CDS.3019 or ERR2221143.contigs.RAST.CDS.2349 or ERR2221143.contigs.RAST.CDS.402 or ERR2221143.contigs.RAST.CDS.1351 or ERR2221143.contigs.RAST.CDS.1206 or ERR2221143.contigs.RAST.CDS.625 or ERR2221143.contigs.RAST.CDS.1436 or ERR2221143.contigs.RAST.CDS.2243 or ERR2221143.contigs.RAST.CDS.584) and (ERR2221143.contigs.RAST.CDS.1207 or ERR2221143.contigs.RAST.CDS.2356 or ERR2221143.contigs.RAST.CDS.626 or ERR2221143.contigs.RAST.CDS.2907 or ERR2221143.contigs.RAST.CDS.2348 or ERR2221143.contigs.RAST.CDS.2358 or ERR2221143.contigs.RAST.CDS.585 or ERR2221143.contigs.RAST.CDS.403 or ERR2221143.contigs.RAST.CDS.1352 or ERR2221143.contigs.RAST.CDS.1437) and (ERR2221143.contigs.RAST.CDS.1349 or ERR2221143.contigs.RAST.CDS.624).